Cofactor and Prosthetic Group Biosynthesis, FeS clusters metabolism in an organism or community that the file does not name
Subsystem of CP076683 (sDiegoMart/coralme), a genome-scale metabolic model of an organism or community that the file does not name. It holds 3 reactions and 4 genes.
The model file names no subsystems; reactions are grouped by the subsystem or pathway that their identifiers have in BiGG, VMH, KEGG or MetaCyc, so a group may be only a fragment of its pathway.

1. ISC 2Fe 2S Synthesis, EC 2.8.1.7
   2 Fe2+ + IscU scaffold protein + 2 IscS with bound sulfur + 2 Ferredoxin oxided form 2Fe 2S → 4 H+ + IscU with bound [2Fe-2S] cluster + 2 IscS sulfur acceptor protein + 2 Ferredoxin oxided form 2Fe 2S  (cytosol)
   Genes: G_PA14_14800 and G_PA14_14750 and G_PA14_14730 and G_PA14_14740

2. ISC 2Fe 2S Synthesis II, EC 2.8.1.7
   2 Fe2+ + IscU with bound [2Fe-2S] cluster + 2 IscS with bound sulfur + 2 Ferredoxin oxided form 2Fe 2S → 4 H+ + 2 IscS sulfur acceptor protein + IscU with two bound [2Fe-2S] clusters + 2 Ferredoxin oxided form 2Fe 2S  (cytosol)
   Genes: G_PA14_14800 and G_PA14_14750 and G_PA14_14730 and G_PA14_14740

3. ISC 4Fe 4S Reduction
   4 H+ + IscU with two bound [2Fe-2S] clusters + 2 Ferredoxin oxided form 2Fe 2S → IscU with bound [4Fe-4S] cluster + 2 Ferredoxin oxided form 2Fe 2S  (cytosol)
   Genes: G_PA14_14800 and G_PA14_14740

Genes: G_PA14_14800, G_PA14_14750, G_PA14_14730, G_PA14_14740